Tropane, piperidine and pyridine alkaloid biosynthesis in Thermacetogenium phaeum (strain ATCC BAA-254 / DSM 12270 / PB)
Subsystem of Path2Models BMID000000142621, a genome-scale metabolic model of Thermacetogenium phaeum (strain ATCC BAA-254 / DSM 12270 / PB). It holds 2 reactions and 1 gene.
The model assigns no subsystems; reactions are grouped by the KEGG pathway of their KEGG reaction, so a group may be only a fragment of its pathway. Arrows are two-way because the pipeline did not curate directions.

- 2-oxoglutarate + L-phenylalanine <-> keto-phenylpyruvate + L-glutamate in the intracellular. L-Phenylalanine:2-oxoglutarate aminotransferase (EC 2.6.1.1, 2.6.1.24, 2.6.1.42, 2.6.1.5, 2.6.1.57, 2.6.1.58, 2.6.1.60, 2.6.1.7, 2.6.1.9), encoded by Tph_c15020.
- pyruvate + L-phenylalanine <-> keto-phenylpyruvate + L-alanine zwitterion in the intracellular. L-phenylalanine:pyruvate aminotransferase (EC 2.6.1.58), encoded by Tph_c15020.